One subsystem of SRR9206167.asm1 (Gibbons-Lab/2021_microbiome_course_data), a genome-scale metabolic model of an organism or community that the file does not name: 5 reactions and 6 genes.
The model file names no subsystems; reactions are grouped by the subsystem or pathway that their identifiers have in BiGG, VMH, KEGG or MetaCyc, so a group may be only a fragment of its pathway.

reaction | equation | compartment | EC | gene rule | PMID
Acetyl CoA C acyltransferase  decanoyl CoA | Acetyl-CoA + Decanoyl CoA ⇌ 3-Oxododecanoyl-CoA + Coenzyme A | cytosol | 2.3.1.16 | - | -
Acyl CoA dehydrogenase  2 methylbutnoyl CoA | 2 2-Methylbutanoyl-CoA + O2 → 2 Trans-2-Methylbut-2-enoyl-CoA + 2 H2O | cytosol | 1.3.99.2 | k141_42_154 | -
Acyl CoA dehydrogenase  decanoyl CoA | Decanoyl CoA + Nicotinamide adenine dinucleotide ⇌ Trans-Dec-2-enoyl-CoA + H+ + Nicotinamide adenine dinucleotide - reduced | cytosol | 1.3.99.3 | k141_42_154 | -
Acyl-CoA dehydrogenase (hexadecanoyl-CoA) | Nicotinamide adenine dinucleotide + Palmitoyl-CoA (n-C16:0CoA) ⇌ H+ + Trans-Hexadec-2-enoyl-CoA + Nicotinamide adenine dinucleotide - reduced | cytosol | - | k141_42_154 | -
B-ketoacyl synthetase (n-C14:0) | Acetyl-CoA + 17 H+ + 6 Malonyl CoA + 12 Nicotinamide adenine dinucleotide phosphate - reduced → 6 CO2 + 7 Coenzyme A + 5 H2O + 12 Nicotinamide adenine dinucleotide phosphate + Tetradecanoate (n-C14:0) | cytosol | 2.3.1.41 | (k141_23_54 and k141_36_57 and k141_45_83 and k141_51_72) or (k141_23_54 and k141_36_57 and k141_45_83 and k141_46_98 and k141_51_72) | -

Genes: k141_42_154, k141_23_54, k141_36_57, k141_45_83, k141_51_72, k141_46_98

Subsystem: Lipids